Pinene, camphor and geraniol degradation - Mycobacterium tuberculosis variant bovis AF2122/97
KEGG pathway mbo00907
Organism: Mycobacterium tuberculosis variant bovis AF2122/97 (Prokaryotes > Bacteria > Actinomycetota > Mycobacterium)
The steps and any description are KEGG's general ones. This genome's genes are matched to them by orthology.
Class: Metabolism > Metabolism of terpenoids and polyketides

Reactions:
7-Methyl-3-oxo-6-octenoyl-CoA => 5-Methylhex-4-enoyl-CoA. 7-Methyl-3-oxo-6-octenoyl-CoA + CoA <=> 5-Methylhex-4-enoyl-CoA + Acetyl-CoA (R08091, EC 2.3.1.16). Catalysed by acetyl-CoA acyltransferase: ltp1 (BQ2027_MB2813C).
(2E)-5-Methylhexa-2,4-dienoyl-CoA => 3-Hydroxy-5-methylhex-4-enoyl-CoA. (2E)-5-Methylhexa-2,4-dienoyl-CoA + H2O <=> 3-Hydroxy-5-methylhex-4-enoyl-CoA (R08093, EC 4.2.1.17). Catalysed by enoyl-CoA hydratase: echA8 (BQ2027_MB1099C), echA14 (BQ2027_MB2511), echA12 (BQ2027_MB1507), echA17 (BQ2027_MB3065C); 3-hydroxyacyl-CoA dehydrogenase / enoyl-CoA hydratase / 3-hydroxybutyryl-CoA epimerase: fadB (BQ2027_MB0883).
3-Hydroxy-5-methylhex-4-enoyl-CoA => 5-Methyl-3-oxo-4-hexenoyl-CoA. 3-Hydroxy-5-methylhex-4-enoyl-CoA + NAD+ <=> 5-Methyl-3-oxo-4-hexenoyl-CoA + NADH + H+ (R08094, EC 1.1.1.35). Catalysed by 3-hydroxyacyl-CoA dehydrogenase / enoyl-CoA hydratase / 3-hydroxybutyryl-CoA epimerase: fadB.
5-Methyl-3-oxo-4-hexenoyl-CoA => 3-Methylcrotonyl-CoA. 5-Methyl-3-oxo-4-hexenoyl-CoA + CoA <=> 3-Methylcrotonyl-CoA + Acetyl-CoA (R08095, EC 2.3.1.16). Catalysed by acetyl-CoA acyltransferase: ltp1.
cis-2-Methyl-5-isopropylhexa-2,5-dienoyl-CoA => 3-Hydroxy-2,6-dimethyl-5-methylene-heptanoyl-CoA. cis-2-Methyl-5-isopropylhexa-2,5-dienoyl-CoA + H2O <=> 3-Hydroxy-2,6-dimethyl-5-methylene-heptanoyl-CoA (R06411, EC 4.2.1.17). Catalysed by enoyl-CoA hydratase: echA8, echA14, echA12, echA17; 3-hydroxyacyl-CoA dehydrogenase / enoyl-CoA hydratase / 3-hydroxybutyryl-CoA epimerase: fadB.
trans-2-Methyl-5-isopropylhexa-2,5-dienoyl-CoA => 3-Hydroxy-2,6-dimethyl-5-methylene-heptanoyl-CoA. trans-2-Methyl-5-isopropylhexa-2,5-dienoyl-CoA + H2O <=> 3-Hydroxy-2,6-dimethyl-5-methylene-heptanoyl-CoA (R06412, EC 4.2.1.17). Catalysed by enoyl-CoA hydratase: echA8, echA14, echA12, echA17; 3-hydroxyacyl-CoA dehydrogenase / enoyl-CoA hydratase / 3-hydroxybutyryl-CoA epimerase: fadB.
Links (R)-(+)-Citronellal and Citronellate. (R)-(+)-Citronellal + NAD+ + H2O <=> Citronellate + NADH + H+ (R08087, EC 1.2.1.-). Catalysed by citronellol/citronellal dehydrogenase: BQ2027_MB3251.
Links (S)-(-)-Citronellal and Citronellate. (S)-(-)-Citronellal + NAD+ + H2O <=> Citronellate + NADH + H+ (R08096, EC 1.2.1.-). Catalysed by citronellol/citronellal dehydrogenase: BQ2027_MB3251.
Links beta-Citronellol and (R)-(+)-Citronellal. beta-Citronellol + NAD+ <=> (R)-(+)-Citronellal + NADH + H+ (R10125, EC 1.1.1.-). Catalysed by citronellol/citronellal dehydrogenase: BQ2027_MB3251.
Links (-)-Citronellol and (S)-(-)-Citronellal. (-)-Citronellol + NAD+ <=> (S)-(-)-Citronellal + NADH + H+ (R10126, EC 1.1.1.-). Catalysed by citronellol/citronellal dehydrogenase: BQ2027_MB3251.
